765963.4 (emmamglass/PATHGENN): Pentose phosphate pathway
Organism: Helicobacter pylori PeCan4
14 reactions and 14 genes.
The model file names no subsystems; reactions are grouped by the subsystem or pathway that their identifiers have in BiGG, VMH, KEGG or MetaCyc, so a group may be only a fragment of its pathway.
Gene identifiers with a prefix, such as hpc:HPPC_05335, appear to be sequence matches in KEGG and can belong to other species.

1. 2-Dehydro-3-Deoxy-D-Gluconate-6-Phosphate D-Glyceraldehyde-3-Phosphate-Lyase, EC 4.1.2.-, 4.1.2.14
   2-Keto-3-deoxy-6-phosphogluconate <=> Glyceraldehyde3-phosphate + Pyruvate  (cytosol)
   Genes: hpc:HPPC_05335

2. Transaldolase, EC 2.2.1.2
   Sedoheptulose7-phosphate + Glyceraldehyde3-phosphate <=> D-Erythrose4-phosphate + D-fructose-6-phosphate  (cytosol)
   Genes: hpc:HPPC_07335

3. D-Fructose 6-phosphate:D-glyceraldehyde-3-phosphate glycolaldehyde transferase, EC 2.2.1.1
   D-Xylulose5-phosphate + D-Erythrose4-phosphate <=> Glyceraldehyde3-phosphate + 6-O-phosphonato-beta-D-fructofuranose  (cytosol)
   Genes: hpc:HPPC_01820

4. Transketolase, EC 2.2.1.1
   D-Xylulose5-phosphate + alpha-D-Ribose 5-phosphate <=> Glyceraldehyde3-phosphate + Sedoheptulose7-phosphate  (cytosol)
   Genes: hpc:HPPC_01820

5. 2-Deoxy-D-Ribose-5-Phosphate Acetaldehyde-Lyase (D-Glyceraldehyde-3-Phosphate-Forming), EC 4.1.2.4
   deoxyribose-5-phosphate <=> Acetaldehyde + Glyceraldehyde3-phosphate  (cytosol)
   Genes: tid:Thein_0176

6. Phosphoglucomutase, EC 5.4.2.2, 5.4.2.7
   Ribose 1-phosphate <=> alpha-D-Ribose 5-phosphate  (cytosol)
   Genes: stur:STURON_00823 or hpc:HPPC_06270 or hpc:HPPC_05760

7. 6-phosphoglucose dehydrogenase, EC 1.1.1.49
   NADP + beta-D-Glucose 6-phosphate <=> 6-phospho-D-glucono-1-5-lactone + NADPH + H+  (cytosol)
   Genes: hpc:HPPC_05345

8. 6-Phosphogluconolactonase, EC 3.1.1.31
   H2O + 6-phospho-D-glucono-1-5-lactone <=> 6-Phospho-D-gluconate + H+  (cytosol)
   Genes: hpc:HPPC_05350

9. 6-Phospho-D-gluconate hydro-lyase(2-dehydro-3-deoxy-6-phospho-D-gluconate-forming), EC 4.2.1.12
   6-Phospho-D-gluconate => 2-Dehydro-3-deoxy-D-galactonate 6-phosphate + H2O  (cytosol)
   Genes: hpc:HPPC_05340

10. Phosphogluconate Dehydrogenase (Decarboxylating), EC 1.1.1.351, 1.1.1.44
   NADP + 6-Phospho-D-gluconate <=> NADPH + CO2 + D-Ribulose5-phosphate  (cytosol)
   Genes: snu:SPNA45_01674

11. Erythrose-4-Phosphate Epimerase, EC 5.1.3.1
   D-Ribulose5-phosphate <=> D-Xylulose5-phosphate  (cytosol)
   Genes: hpc:HPPC_07610

12. 5-phosphoribose isomerase, EC 5.3.1.6
   ribose-5-phosphate <=> D-Ribulose5-phosphate  (cytosol)
   Genes: hpc:HPPC_02845

13. 5-phosphoribose pyrophosphorylase, EC 2.7.6.1
   ATP + ribose-5-phosphate <=> AMP + H+ + PRPP  (cytosol)
   Genes: hpc:HPPC_03760

14. 2-Deoxy-D-ribose 1-phosphate 1,5-phosphomutase, EC 5.4.2.7
   deoxyribose-1-phosphate <=> deoxyribose-5-phosphate  (cytosol)
   Genes: hpc:HPPC_05760